# Homologous recombination - Corynebacterium pseudotuberculosis Cp162
KEGG pathway cou03440
Organism: Corynebacterium pseudotuberculosis Cp162 (Prokaryotes > Bacteria > Actinomycetota > Corynebacterium)
Derived from the reference map by orthology, which does not show that the pathway is active here.
Class: Genetic Information Processing > Replication and repair

Homologous recombination (HR) is essential for the accurate repair of DNA double-strand breaks (DSBs), potentially lethal lesions. HR takes place in the late S-G2 phase of the cell cycle and involves the generation of a single-stranded region of DNA, followed by strand invasion, formation of a Holliday junction, DNA synthesis using the intact strand as a template, branch migration and resolution. It is investigated that RecA/Rad51 family proteins play a central role. The breast cancer susceptibility protein Brca2 and the RecQ helicase BLM (Bloom syndrome mutated) are tumor suppressors that maintain genome integrity, at least in part, through HR.

## Genes
* ssb (CP162_10480): single-stranded DNA-binding protein [K03111]
* CP162_08235: single-stranded DNA-binding protein [K03111]
* recF (CP162_00020): DNA replication/repair protein RecF [K03629]
* recO (CP162_07790): DNA repair protein RecO [K03584]
* recR (CP162_00890): recombination protein RecR [K06187]
* recA (CP162_04810): recombinase RecA [K03553]
* polA (CP162_06435): DNA polymerase I [K02335; EC 2.7.7.7]
* ruvA (CP162_05210): Holliday junction branch migration protein RuvA [K03550]
* ruvB (CP162_05215): Holliday junction branch migration DNA helicase RuvB [K03551; EC 5.6.2.4]
* ruvC (CP162_05205): crossover junction endodeoxyribonuclease RuvC [K01159; EC 3.1.21.10]
* CP162_06490: DEAD/DEAH box helicase [K03655; EC 5.6.2.4]
* dnaE (CP162_04185): DNA polymerase III subunit alpha [K02337; EC 2.7.7.7]
* CP162_00015: DNA polymerase III subunit beta [K02338; EC 2.7.7.7]
* CP162_00880: DNA polymerase III subunit gamma and tau [K02343; EC 2.7.7.7]
* holA (CP162_08020): DNA polymerase III subunit delta [K02340; EC 2.7.7.7]
* CP162_01270: DNA polymerase III subunit delta' [K02341; EC 2.7.7.7]
* CP162_00935: DNA polymerase III subunit epsilon [K02342; EC 2.7.7.7]
* CP162_04220: DNA polymerase III subunit epsilon [K02342; EC 2.7.7.7]
* CP162_06600: 3'-5' exonuclease [K02342; EC 2.7.7.7]
* CP162_06750: 3'-5' exonuclease [K02342; EC 2.7.7.7]
* CP162_05475: primosomal protein N' [K04066; EC 5.6.2.4]
